One subsystem of Enterobacter-Hormaechei (paromita98/RECONSTRUCTION-OF-GENOME-SCALE-METABOLIC-MODEL), a genome-scale metabolic model of Enterobacter hormaechei: 6 reactions and 1 gene.

reaction | equation | compartment | EC | gene rule | PMID
N-acetyl-D-glucosamine 2-epimerase | N-Acetyl-D-glucosamine <=> N-Acetyl-D-mannosamine | cytosol | 5.1.3.8 | NZ_CP035385_1_4774170_4775408 | -
N-Acetylneuraminate pyruvate-lyase (N-acetyl-D-mannosamine-forming) | Neu5Ac <=> Pyruvate + N-Acetyl-D-mannosamine | cytosol | 4.1.3.3 | - | -
N-Acetylneuraminate pyruvate-lyase (N-acetyl-D-mannosamine-forming) | 5-acetamido-3,5-dideoxy-D-glycero-alpha-D-galacto-non-2-ulopyranosonate <=> Pyruvate + N-Acetyl-D-mannosamine | cytosol | 4.1.3.3 | - | -
N-Acetylneuraminate pyruvate-lyase (N-acetyl-D-mannosamine-forming) | 5-acetamido-3,5-dideoxy-D-glycero-beta-D-galacto-non-2-ulopyranosonate <=> Pyruvate + N-Acetyl-D-mannosamine | cytosol | 4.1.3.3 | - | -
N-acetyl-D-glucosamine 2-epimerase | N-Acetyl-beta-D-glucosamine <=> N-Acetyl-D-mannosamine | cytosol | 5.1.3.8 | NZ_CP035385_1_4774170_4775408 | -
N-Acyl-D-glucosamine 2-epimerase | N-Acyl-D-glucosamine <=> N-Acyl-D-mannosamine | cytosol | 5.1.3.8 | NZ_CP035385_1_4774170_4775408 | -

Subsystem: N-acetylneuraminate and N-acetylmannosamine degradation II